Cardiolipin Biosynthesis CL(18:0/22:5(4Z,7Z,10Z,13Z,16Z)/22:5(4Z,7Z,10Z,13Z,16Z)/18:2(9Z,12Z)) (SMP0069770, PW070784)

Organism: Mus musculus
Category: Metabolic

Summary:
Cardiolipin (CL) is an important component of the inner mitochondrial membrane where it constitutes about 20% of the total lipid composition. It is essential for the optimal function of numerous enzymes that are involved in mitochondrial energy metabolism (Wikipedia). Cardiolipin biosynthesis occurs mainly in the mitochondria, but there also exists an alternative synthesis route for CDP-diacylglycerol that takes place in the endoplasmic reticulum. This second route may supplement this pathway. All membrane-localized enzymes are coloured dark green in the image. First, dihydroxyacetone phosphate (or glycerone phosphate) from glycolysis is used by the cytosolic enzyme glycerol-3-phosphate dehydrogenase [NAD(+)] to synthesize sn-glycerol 3-phosphate. Second, the mitochondrial outer membrane enzyme glycerol-3-phosphate acyltransferase esterifies an acyl-group to the sn-1 position of sn-glycerol 3-phosphate to form 1-acyl-sn-glycerol 3-phosphate (lysophosphatidic acid or LPA). Third, the enzyme 1-acyl-sn-glycerol-3-phosphate acyltransferase converts LPA into phosphatidic acid (PA or 1,2-diacyl-sn-glycerol 3-phosphate) by esterifying an acyl-group to the sn-2 position of the glycerol backbone. PA is then transferred to the inner mitochondrial membrane to continue cardiolipin synthesis. Fourth, magnesium-dependent phosphatidate cytidylyltransferase catalyzes the conversion of PA into CDP-diacylglycerol. Fifth, CDP-diacylglycerol--glycerol-3-phosphate 3-phosphatidyltransferase synthesizes phosphatidylglycerophosphate (PGP). Sixth, phosphatidylglycerophosphatase and protein-tyrosine phosphatase dephosphorylates PGP to form phosphatidylglycerol (PG). Last, cardiolipin synthase catalyzes the synthesis of cardiolipin by transferring a phosphatidyl group from a second CDP-diacylglycerol to PG. It requires a divalent metal cation cofactor.

Reactions:
1. NADH + Dihydroxyacetone phosphate + Hydrogen Ion => NAD + Glycerol 3-phosphate; catalyst: Glycerol-3-phosphate dehydrogenase [NAD(+)], cytoplasmic (Gpd1)
2. Stearoyl-CoA + Glycerol 3-phosphate => Coenzyme A + LPA(18:0/0:0); catalyst: Glycerol-3-phosphate acyltransferase 1, mitochondrial (Gpam)
3. Osbondoyl-CoA + LPA(18:0/0:0) => Coenzyme A + PA(18:0/22:5(4Z,7Z,10Z,13Z,16Z)); catalyst: 1-acyl-sn-glycerol-3-phosphate acyltransferase epsilon (Agpat5)
4. Transport: PA(18:0/22:5(4Z,7Z,10Z,13Z,16Z)) [Mitochondrial Outer Membrane] => PA(18:0/22:5(4Z,7Z,10Z,13Z,16Z)) [Mitochondrial Inner Membrane]
5. Cytidine triphosphate + PA(18:0/22:5(4Z,7Z,10Z,13Z,16Z)) => CDP-DG(18:0/22:5(4Z,7Z,10Z,13Z,16Z)) + Pyrophosphate; catalyst: Phosphatidate cytidylyltransferase 2 (Cds2); EC 2.7.7.41
6. CDP-DG(18:0/22:5(4Z,7Z,10Z,13Z,16Z)) + Glycerol 3-phosphate => Cytidine monophosphate + PGP(18:0/22:5(4Z,7Z,10Z,13Z,16Z)); catalyst: CDP-diacylglycerol--glycerol-3-phosphate 3-phosphatidyltransferase, mitochondrial (Pgs1); EC 2.7.8.5
7. Water + PGP(18:0/22:5(4Z,7Z,10Z,13Z,16Z)) => PG(18:0/22:5(4Z,7Z,10Z,13Z,16Z)) + Phosphate; catalyst: Phosphatidylglycerophosphatase and protein-tyrosine phosphatase 1 (Ptpmt1)
8. PG(18:0/22:5(4Z,7Z,10Z,13Z,16Z)) + CDP-DG(22:5(4Z,7Z,10Z,13Z,16Z)/18:2(9Z,12Z)) => Cytidine monophosphate + CL(18:0/22:5(4Z,7Z,10Z,13Z,16Z)/22:5(4Z,7Z,10Z,13Z,16Z)/18:2(9Z,12Z)); catalyst: Cardiolipin synthase (CMP-forming) (Crls1)

Linked pathways:
Glycolysis via Dihydroxyacetone phosphate

Proteins:
Glycerol-3-phosphate acyltransferase 1, mitochondrial (Gpam, Q61586); Phosphatidylglycerophosphatase and protein-tyrosine phosphatase 1 (Ptpmt1, Q66GT5); CDP-diacylglycerol--glycerol-3-phosphate 3-phosphatidyltransferase, mitochondrial (Pgs1, Q8BHF7); Phosphatidate cytidylyltransferase 2 (Cds2, Q99L43); 1-acyl-sn-glycerol-3-phosphate acyltransferase epsilon (Agpat5, Q9D1E8); Cardiolipin synthase (CMP-forming) (Crls1, Q80ZM8); Glycerol-3-phosphate dehydrogenase [NAD(+)], cytoplasmic (Gpd1, P13707)

Metabolites:
CDP-DG(18:0/22:5(4Z,7Z,10Z,13Z,16Z)); CDP-DG(22:5(4Z,7Z,10Z,13Z,16Z)/18:2(9Z,12Z)); CL(18:0/22:5(4Z,7Z,10Z,13Z,16Z)/22:5(4Z,7Z,10Z,13Z,16Z)/18:2(9Z,12Z)); Coenzyme A; Cytidine monophosphate; Cytidine triphosphate; Dihydroxyacetone phosphate; Glycerol 3-phosphate; Hydrogen Ion; LPA(18:0/0:0); NAD; NADH; Osbondoyl-CoA; PA(18:0/22:5(4Z,7Z,10Z,13Z,16Z)); PG(18:0/22:5(4Z,7Z,10Z,13Z,16Z)); PGP(18:0/22:5(4Z,7Z,10Z,13Z,16Z)); Phosphate; Pyrophosphate; Stearoyl-CoA; Water